A KEGG organism pathway
Organism: Streptococcus pneumoniae Hungary19A 6 (serotype 19A) (Prokaryotes > Bacteria > Bacilli > Streptococcus)
The steps and any description are KEGG's general ones. This genome's genes are matched to them by orthology.

Interactions and regulation (reference wiring, genes placed by orthology):
* ptsP activates SPH_1298 [ptsH] by phosphorylation.
* SPH_1298 [ptsH] activates SPH_1830 [scrA], SPH_0675 [bglF], treP, the complex of SPH_0590 [lacE]/SPH_1305 [lacE] + SPH_0588 [lacF]/SPH_1306 [lacF], the complex of SPH_0368 [celB] group (SPH_0368 [celB], SPH_0586 [celB], SPH_1925 [celB], SPH_1929 [celB], SPH_2176 [celB]) + SPH_0367 [celA]/SPH_1927 [celA]/SPH_2177 [celA] + SPH_0366 [celC]/SPH_1926 [celC]/SPH_2178 [celC], SPH_0506 [cmtB]/SPH_0504 [mtlA], the complex of SPH_0169 [manZ]/SPH_0398 [manZ]/SPH_2355 [manZ] + SPH_0168 [manY]/SPH_0399 [manY]/SPH_2356 [manY] + SPH_0170 [manXa]/SPH_2358 [manXa]/SPH_0400 [manX], the complex of SPH_0434 [agaV] + SPH_0436 [agaE] + SPH_0435 [agaW] + SPH_0432 [agaF], SPH_0432 [agaF], the complex of SPH_2191 [ulaA]/SPH_2321 [ulaA] + SPH_2189 [ulaC] + SPH_2190 [ulaB]/SPH_2322 [ulaB] and the complex of SPH_0739 [gatB]/SPH_1315 [gatB] + SPH_0740 [gatC] + SPH_0738 [gatA] by phosphorylation.
* The complex of SPH_0169 [manZ]/SPH_0398 [manZ]/SPH_2355 [manZ] + SPH_0168 [manY]/SPH_0399 [manY]/SPH_2356 [manY] + SPH_0170 [manXa]/SPH_2358 [manXa]/SPH_0400 [manX] is linked to D-Mannose 6-phosphate (relation type not given).
* SPH_0675 [bglF] is linked to Arbutin 6-phosphate/Salicin 6-phosphate (relation type not given).
* SPH_1830 [scrA] is linked to Sucrose 6-phosphate (relation type not given).
* SPH_0432 [agaF] is linked to D-Galactosamine 6-phosphate (relation type not given).
* The complex of SPH_0434 [agaV] + SPH_0436 [agaE] + SPH_0435 [agaW] + SPH_0432 [agaF] is linked to N-Acetyl-D-galactosamine 6-phosphate (relation type not given).
* treP is linked to alpha,alpha'-Trehalose 6-phosphate (relation type not given).
* SPH_0506 [cmtB]/SPH_0504 [mtlA] is linked to D-Mannitol 1-phosphate (relation type not given).
* The complex of SPH_0590 [lacE]/SPH_1305 [lacE] + SPH_0588 [lacF]/SPH_1306 [lacF] is linked to Lactose 6'-phosphate (relation type not given).
* The complex of SPH_0739 [gatB]/SPH_1315 [gatB] + SPH_0740 [gatC] + SPH_0738 [gatA] is linked to D-Galactose 6-phosphate (relation type not given).
* The complex of SPH_2191 [ulaA]/SPH_2321 [ulaA] + SPH_2189 [ulaC] + SPH_2190 [ulaB]/SPH_2322 [ulaB] is linked to L-Ascorbate 6-phosphate (relation type not given).
* The complex of SPH_0368 [celB] group + SPH_0367 [celA]/SPH_1927 [celA]/SPH_2177 [celA] + SPH_0366 [celC]/SPH_1926 [celC]/SPH_2178 [celC] is linked to N,N'-Diacetylchitobiose 6'-phosphate/6-Phospho-beta-D-glucosyl-(1,4)-D-glucose (relation type not given).
* SPH_1298 [ptsH] activates SPH_0981 [fruA]/SPH_1731 [fruA]/SPH_1733 [fruB] by phosphorylation.
* D-Mannose is linked to the complex of SPH_0169 [manZ]/SPH_0398 [manZ]/SPH_2355 [manZ] + SPH_0168 [manY]/SPH_0399 [manY]/SPH_2356 [manY] + SPH_0170 [manXa]/SPH_2358 [manXa]/SPH_0400 [manX] (relation type not given).
* pfkB is linked to beta-D-Fructose 1,6-bisphosphate (relation type not given).
* Sucrose is linked to SPH_1830 [scrA] (relation type not given).
* Arbutin/Salicin is linked to SPH_0675 [bglF] (relation type not given).
* N-Acetyl-D-galactosamine is linked to the complex of SPH_0434 [agaV] + SPH_0436 [agaE] + SPH_0435 [agaW] + SPH_0432 [agaF] (relation type not given).
* D-Galactosamine is linked to SPH_0432 [agaF] (relation type not given).
* alpha,alpha-Trehalose is linked to treP (relation type not given).
* Lactose is linked to the complex of SPH_0590 [lacE]/SPH_1305 [lacE] + SPH_0588 [lacF]/SPH_1306 [lacF] (relation type not given).
* Mannitol is linked to SPH_0506 [cmtB]/SPH_0504 [mtlA] (relation type not given).
* Ascorbate is linked to the complex of SPH_2191 [ulaA]/SPH_2321 [ulaA] + SPH_2189 [ulaC] + SPH_2190 [ulaB]/SPH_2322 [ulaB] (relation type not given).
* D-Galactose is linked to the complex of SPH_0739 [gatB]/SPH_1315 [gatB] + SPH_0740 [gatC] + SPH_0738 [gatA] (relation type not given).
* Cellobiose/Chitobiose is linked to the complex of SPH_0368 [celB] group + SPH_0367 [celA]/SPH_1927 [celA]/SPH_2177 [celA] + SPH_0366 [celC]/SPH_1926 [celC]/SPH_2178 [celC] (relation type not given).

Genes:
* ptsP (SPH_1297): phosphoenolpyruvate-protein phosphotransferase [K08483; EC 2.7.3.9]
* SPH_1298: phosphocarrier protein HPr (Histidine-containing protein) [K02784]
* SPH_0859: pts system, iibc component [K20108; EC 2.7.1.208]
* SPH_1830: pts system, sucrose-specific iibc component [K02810; EC 2.7.1.211]
* SPH_0675: phosphotransferase system sugar-specific EII component [K02757; EC 2.7.1.-]
* treP (SPH_2000): pts system, trehalose-specific iibc component [K02819; EC 2.7.1.201]
* SPH_0506: mannitol-specific phosphotransferase enzyme iia component [K02798; EC 2.7.1.197]
* SPH_0504: pts system mannitol-specific eiicb component (eiicb-mtl) (eii-mtl) [K02800; EC 2.7.1.197]
* SPH_0588: lactose-specific phosphotransferase enzyme iia component [K02786; EC 2.7.1.207]
* SPH_1306: lactose-specific phosphotransferase enzyme iia component [K02786; EC 2.7.1.207]
* SPH_0590: pts system lactose-specific eiicb component (eiicb-lac) (eii-lac) [K02788; EC 2.7.1.207]
* SPH_1305: PTS system, lactose-specific IIC component [K02788; EC 2.7.1.207]
* SPH_0366: phosphotransferase system sugar-specific eiia component [K02759; EC 2.7.1.196, 2.7.1.205]
* SPH_1926: lichenan-specific phosphotransferase enzyme iia component [K02759; EC 2.7.1.196, 2.7.1.205]
* SPH_2178: lichenan-specific phosphotransferase enzyme iia component [K02759; EC 2.7.1.196, 2.7.1.205]
* SPH_0367: phosphotransferase system sugar-specific eiib component [K02760; EC 2.7.1.196, 2.7.1.205]
* SPH_1927: lichenan-specific phosphotransferase enzyme iib component [K02760; EC 2.7.1.196, 2.7.1.205]
* SPH_2177: lichenan-specific phosphotransferase enzyme iib component [K02760; EC 2.7.1.196, 2.7.1.205]
* SPH_0368: lichenan permease iic component [K02761]
* SPH_0586: lichenan permease iic component [K02761]
* SPH_1925: phosphotransferase system [K02761]
* SPH_1929: lichenan permease iic component [K02761]
* SPH_2176: phosphotransferase system system, cellobiose-specific IIC component [K02761]
* SPH_0170: phosphotransferase system sugar-specific EII component [K02793; EC 2.7.1.191]
* SPH_2358: PTS system, IIA component [K02793; EC 2.7.1.191]
* SPH_0400: mannose-specific phosphotransferase system component iiab [K02794; EC 2.7.1.191]
* SPH_0168: phosphotransferase system sugar-specific eiic component [K02795]
* SPH_0399: PTS system sorbose-specific EIIC component [K02795]
* SPH_2356: phosphotransferase system sugar-specific EII component [K02795]
* SPH_0169: PTS system, IID component [K02796]
* SPH_0398: PTS system, mannose/fructose/sorbose family, EIID component [K02796]
* SPH_2355: mannose permease iid component [K02796]
* SPH_0432: phosphotransferase system sugar-specific EII component [K02744; EC 2.7.1.-]
* SPH_0434: N-acetylgalactosamine-specific phosphotransferase enzyme iib component2 [K02745; EC 2.7.1.-]
* SPH_0435: phosphotransferase system sugar-specific EII component [K02746]
* SPH_0436: phosphotransferase system sugar-specific EII component [K02747]
* SPH_0738: phosphotransferase system sugar-specific EII component [K20112; EC 2.7.1.204]
* SPH_0739: PTS system, galactose-specific IIB component [K20113; EC 2.7.1.204]
* SPH_1315: PTS system, galactose-specific IIB component [K20113; EC 2.7.1.204]
* SPH_0740: phosphotransferase system sugar-specific EII component [K20114]
* SPH_2189: ascorbate-specific phosphotransferase enzyme iia component (pts system ascorbate-specific eiia component) [K02821; EC 2.7.1.194]
* SPH_2190: ascorbate-specific phosphotransferase enzyme iib component (ascorbate-specific pts system eiib component) [K02822; EC 2.7.1.194]
* SPH_2322: phosphotransferase system, galactitol-specific IIB component [K02822; EC 2.7.1.194]
* SPH_2191: ascorbate-specific PTS system enzyme IIC [K03475]
* SPH_2321: ascorbate-specific PTS system enzyme IIC [K03475]
* SPH_0981: PTS system, Fru family, IIC component [K02770; EC 2.7.1.202]
* SPH_1731: PTS system, IIC component [K02770; EC 2.7.1.202]
* SPH_1733: PTS system, IIA component [K02768; EC 2.7.1.202]
* pfkB (SPH_0980): 1-phosphofructokinase [K00882; EC 2.7.1.56]

Compounds on the reference map, across all species:
Pyruvate; D-Glucose; Ascorbate; Phosphoenolpyruvate; Sucrose; D-Glucose 6-phosphate; D-Fructose; D-Galactose; N-Acetyl-D-glucosamine; D-Mannose; Cellobiose; Maltose; Lactose; D-Mannose 6-phosphate; D-Glucosamine; D-Glucosamine 6-phosphate; D-Fructose 1,6-bisphosphate; N-Acetyl-D-glucosamine 6-phosphate; Mannitol; D-Mannitol 1-phosphate; alpha,alpha'-Trehalose 6-phosphate; Nitrogen; D-Sorbitol; alpha,alpha-Trehalose; D-Fructose 1-phosphate; Sorbitol 6-phosphate; D-Galactose 6-phosphate; N-Acetyl-D-galactosamine; Salicin; Sorbose; Chitobiose; Galactitol; D-Glucoside; D-Galactosamine; N-Acetylmuramate; Sorbose 1-phosphate; Maltose 6'-phosphate; 2-Amino-2-deoxy-D-gluconate; 6-Phospho-beta-D-glucosyl-(1,4)-D-glucose; Lactose 6'-phosphate; Arbutin; Arbutin 6-phosphate; Salicin 6-phosphate; Galactitol 1-phosphate; N-Acetyl-D-galactosamine 6-phosphate; D-Galactosamine 6-phosphate; 2-O-(alpha-D-Mannosyl)-D-glycerate; L-Ascorbate 6-phosphate; Fructoselysine; Fructoselysine 6-phosphate; Sucrose 6-phosphate; N-Acetylmuramic acid 6-phosphate; 2-O-(6-Phospho-alpha-mannosyl)-D-glycerate; D-Glucosaminate-6-phosphate; Glucoselysine; Glucoselysine-6-phosphate; N,N'-Diacetylchitobiose 6'-phosphate

The pathway described above: Phosphotransferase system (PTS) - Streptococcus pneumoniae Hungary19A 6 (serotype 19A)
KEGG pathway spv02060
Class: Environmental Information Processing > Membrane transport

The phosphoenolpyruvate (PEP)-dependent phosphotransferase system (PTS) is a major mechanism used by bacteria for uptake of carbohydrates, particularly hexoses, hexitols, and disaccharides, where the source of energy is from PEP. The PTS consists of two general components, enzyme I (EI) and histidine phosphocarrier protein (HPr), and of membrane-bound sugar specific permeases (enzymes II). Each enzyme II (EII) complex consists of one or two hydrophobic integral membrane domains (domains C and D) and two hydrophilic domains (domains A and B). EII complexes may exist as distinct proteins or as a single multidomain protein. The PTS catalyzes the uptake of carbohydrates and their conversion into their respective phosphoesters during transport. There are four successive phosphoryl transfers in the PTS. Initial autophosphorylation of EI, using PEP as a substrate, is followed by transfer of the phosphoryl group from EI to HPr. EIIA catalyzes the self-phosphoryl transfer from HPr after which the phosphoryl group is transferred to histidine or cysteine residues of EIIB. The sugar is transported through the membrane-bound EIIC and is phosphorylated by the appropriate sugar-specific EIIB.

Related pathways:
* Fructose and mannose metabolism
